Nucleotide interconversion in Salmonella enterica subsp enterica serovar Montevideo str SARB30
Subsystem of AGORA2 Salmonella enterica subsp enterica serovar Montevideo str SARB30, a genome-scale metabolic model of Salmonella enterica subsp enterica serovar Montevideo str SARB30, version 2.01. It holds 86 reactions and 71 genes.

- 2,3-cyclic UMP(1-) + Water → 3-UMP(2-) + proton in the cytosol. 2,3-Cyclic UMP 3-nucleotidohydrolase (EC 3.1.4.16), encoded by WP_000589378.1 or SEEM030_RS31020 or SEEM030_RS46980. MetaNetX MNXR34.
- 2,3-Cyclic CMP + Water → 3-cmp + proton in the cytosol. 2,3-Cyclic CMP 3-nucleotidohydrolase (EC 3.1.4.16), encoded by SEEM030_RS46980 or SEEM030_RS31020 or WP_000589378.1. MetaNetX MNXR35.
- 2,3-Cyclic AMP + Water → 3-AMP(2-) + proton in the cytosol. 2,3-Cyclic AMP 3-nucleotidohydrolase (EC 3.1.4.16), encoded by SEEM030_RS46980 or SEEM030_RS31020 or WP_000589378.1. MetaNetX MNXR36.
- 2,3-Cyclic GMP + Water → 3-GMP + proton in the cytosol. 2,3-Cyclic GMP 3-nucleotidohydrolase (EC 3.1.4.16), encoded by SEEM030_RS46980 or SEEM030_RS31020 or WP_000589378.1. MetaNetX MNXR37.
- AMP + ATP ⇌ 2 ADP in the cytosol. Adenylate Kinase (EC 2.7.4.3), encoded by 749947.3.2411_17.peg. Rhea 12976; KEGG R00127; MetaNetX MNXR95450.
- AMP + GTP ⇌ ADP + GDP in the cytosol. Adentylate Kinase (GTP) (EC 2.7.4.10, 2.7.4.4), encoded by 749947.3.2411_17.peg. MetaNetX MNXR95452.
- ATP → 3,5-cyclic AMP(1-) + Diphosphate in the cytosol. Adenylate Cyclase (EC 4.6.1.1), encoded by (SEEM030_RS29065 or WP_000281719.1 or SEEM030_RS45945) or (SEEM030_RS29065 or WP_000281719.1 or SEEM030_RS45945). Rhea 15392; KEGG R00089; MetaNetX MNXR95444.
- 3,5-cyclic AMP(1-) + Water → AMP + proton in the cytosol. 3, 5-Cyclic-Nucleotide Phosphodiesterase (EC 3.1.4.17, 3.1.4.53), encoded by SEEM030_RS28970. Rhea 25280; KEGG R00191; MetaNetX MNXR95886.
- ADPribose + Water → AMP + 2 proton + alpha-D-Ribose 5-phosphate in the cytosol. ADPribose Diphosphatase (EC 3.6.1.13), encoded by SEEM030_RS28980. MetaNetX MNXR95480.
- AMP + Water → Adenine + alpha-D-Ribose 5-phosphate in the cytosol. AMP nucleosidase (EC 3.2.2.4), encoded by SEEM030_RS31975 or WP_000428198.1. MetaNetX MNXR68363.
- Adenosine + hydrogenphosphate ⇌ Adenine + alpha-D-Ribose 1-phosphate in the cytosol. Purine-Nucleoside Phosphorylase (Adenosine) (EC 2.4.2.1), encoded by SEEM030_RS27025 or SEEM030_RS43155 or (WP_000224864.1 or WP_001119754.1). Rhea 27645; KEGG R01561; MetaNetX MNXR103343.
- hydrogenphosphate + xanthosine ⇌ alpha-D-Ribose 1-phosphate + Xanthine in the cytosol. Purine-Nucleoside Phosphorylase (Xanthosine) (EC 2.4.2.-, 2.4.2.1), encoded by SEEM030_RS27025 or SEEM030_RS43155 or (WP_000224864.1 or WP_001119754.1). Rhea 27641; KEGG R02297; MetaNetX MNXR103349.
- P(1),P(4)-bis(5-adenosyl) tetraphosphate(4-) + Water → 2 ADP + 2 proton in the cytosol. Ap4A hydrolase (EC 3.6.1.41), encoded by SEEM030_RS26470. MetaNetX MNXR734.
- Water + adenosine 3,5-bismonophosphate(4-) → AMP + hydrogenphosphate in the cytosol. 3, 5-Bisphosphate Nucleotidase (EC 3.1.3.7, 3.1.3.97), encoded by SEEM030_RS31015 or WP_001241923.1. Rhea 10043; KEGG R00188; MetaNetX MNXR96321.
- 3,5-Cyclic nucleotide + Water ⇌ Nucleoside 5-phosphate in the cytosol. 3,5-Cyclic-nucleotide 5-nucleotidohydrolase, encoded by SEEM030_RS28970.
- ATP + Cytidine → ADP + CMP + proton in the cytosol. ATPcytidine 5-Phosphotransferase (EC 2.7.1.213, 2.7.1.48), encoded by SEEM030_RS44720 or WP_000132082.1 or (SEEM030_RS27920 or WP_000806772.1). Rhea 24677; KEGG R00513; MetaNetX MNXR97041.
- Cytidine + GTP → CMP + GDP + proton in the cytosol. cytidine kinase (GTP) (EC 2.7.1.213, 2.7.1.48), encoded by SEEM030_RS44720 or WP_000132082.1 or (WP_000806772.1 or SEEM030_RS27920). Rhea 28165; KEGG R00517; MetaNetX MNXR97042.
- ATP + CMP ⇌ ADP + CDP in the cytosol. Cytidylate Kinase (CMP) (EC 2.7.4.14, 2.7.4.25), encoded by WP_000125007.1 or SEEM030_RS35225. Rhea 11603; KEGG R00512; MetaNetX MNXR97047.
- AMP + CTP ⇌ ADP + CDP in the cytosol. adenylate kinase (CTP), encoded by 749947.3.2411_17.peg.
- ATP + CDP ⇌ ADP + CTP in the cytosol. Nucleoside-Diphosphate Kinase (ATP:CDP) (EC 2.7.4.6), encoded by SEEM030_RS43675 or WP_000963846.1. Rhea 25240; KEGG R00570; MetaNetX MNXR101936.
- CTP + Water + proton → Ammonium + UTP in the cytosol. dCTP deaminase (EC 3.5.4.13), encoded by SEEM030_RS44715 or WP_001234783.1. MetaNetX MNXR82167.
- ATP + Ammonium + UTP → ADP + CTP + 2 proton + hydrogenphosphate in the cytosol. CTP Synthase (NH3) (EC 6.3.4.2), encoded by SEEM030_RS27805 or (WP_000207647.1 or SEEM030_RS29680). Rhea 16600; KEGG R00571; MetaNetX MNXR96944.
- CTP + Reduced thioredoxin → dCTP + Water + Oxidized thioredoxin in the cytosol. ribonucleoside-triphosphate reductase (CTP) (EC 1.17.4.2), encoded by SEEM030_RS30875. KEGG R02022; MetaNetX MNXR104076.
- AMP + dCTP ⇌ ADP + dCDP in the cytosol. adenylate kinase (dCTP), encoded by 749947.3.2411_17.peg.
- ATP + dCMP ⇌ ADP + dCDP in the cytosol. Cytidylate Kinase (dCMP) (EC 2.7.4.13, 2.7.4.14, 2.7.4.25), encoded by SEEM030_RS35225 or WP_000125007.1. Rhea 25097; KEGG R01665; MetaNetX MNXR97053.
- ATP + dCDP ⇌ ADP + dCTP in the cytosol. Nucleoside-Diphosphate Kinase (ATP:dCDP) (EC 2.7.4.6), encoded by SEEM030_RS43675 or WP_000963846.1. Rhea 27681; KEGG R02326; MetaNetX MNXR101939.
- dCTP + Water + proton → dUTP + Ammonium in the cytosol. dCTP deaminase (EC 3.5.4.13), encoded by WP_001234783.1 or SEEM030_RS44715. Rhea 22683; KEGG R02325; MetaNetX MNXR97201.
- AMP + dUTP ⇌ ADP + dUDP in the cytosol. adenylate kinase (dUTP), encoded by 749947.3.2411_17.peg.
- ATP + dUDP ⇌ ADP + dUTP in the cytosol. Nucleoside-Diphosphate Kinase (ATP:dUDP) (EC 2.7.4.6), encoded by SEEM030_RS43675 or WP_000963846.1. Rhea 28585; KEGG R02331; MetaNetX MNXR101938.
- ATP + dUMP ⇌ ADP + dUDP in the cytosol. ATP:dUMP Phosphotransferase (EC 3.2.1.18), encoded by WP_000046966.1 or SEEM030_RS42680. MetaNetX MNXR70065.
- Cytidine + UTP → CMP + proton + UDP in the cytosol. UTPcytidine 5-phosphotransferase (EC 2.7.1.48), encoded by SEEM030_RS44720 or WP_000132082.1 or (SEEM030_RS27920 or WP_000806772.1). MetaNetX MNXR73672.
- ATP + UDP ⇌ ADP + UTP in the cytosol. Nucleoside-Diphosphate Kinase (ATP:UDP) (EC 2.7.4.6), encoded by 749947.3.4085_16.peg. Rhea 25101; KEGG R00156; MetaNetX MNXR101935.
- Reduced thioredoxin + UTP → dUTP + Water + Oxidized thioredoxin in the cytosol. ribonucleoside-triphosphate reductase (UTP) (EC 1.17.4.2), encoded by SEEM030_RS30875. KEGG R02023; MetaNetX MNXR104079.
- AMP + UTP ⇌ ADP + UDP in the cytosol. Uridine triphosphate:AMP phosphotransferase (EC 2.7.4.10), encoded by 749947.3.2411_17.peg. MetaNetX MNXR73615.
- CDP + Reduced thioredoxin → dCDP + Water + Oxidized thioredoxin in the cytosol. Ribonucleoside-Diphosphate Reductase (CDP) (EC 1.17.4.1), encoded by SEEM030_RS24665 or (SEEM030_RS45340 and SEEM030_RS45335 and SEEM030_RS45345) or SEEM030_RS24660. KEGG R02024; MetaNetX MNXR104064.
- ATP + dGMP ⇌ ADP + dGDP in the cytosol. Deoxyguanylate Kinase (dGMP:ATP) (EC 2.7.4.12, 2.7.4.13, 2.7.4.8), encoded by (SEEM030_RS42680 or WP_000046966.1) or (SEEM030_RS42680 or WP_000046966.1). Rhea 12700; KEGG R02090; MetaNetX MNXR97320.
- AMP + dGTP ⇌ ADP + dGDP in the cytosol. adenylate kinase (dGTP), encoded by 749947.3.2411_17.peg.
- ATP + dGDP ⇌ ADP + dGTP in the cytosol. Nucleoside-Diphosphate Kinase (ATP:dGDP) (EC 2.7.4.6), encoded by SEEM030_RS43675 or WP_000963846.1. Rhea 27693; KEGG R01857; MetaNetX MNXR96118.
- dGTP + Water → Deoxyguanosine + triphosphate(5-) in the cytosol. Nucleoside triphosphate tripolyhydrolase (EC 3.1.5.1), encoded by WP_000146450.1. MetaNetX MNXR69563.
- AMP + triphosphate(5-) ⇌ ADP + Diphosphate in the cytosol. adenylate kinase (Inorganic triphosphate) (EC 2.7.4.3), encoded by WP_001220239.1 or SEEM030_RS35670. MetaNetX MNXR480.
- ATP + Deoxyuridine → ADP + dUMP + proton in the cytosol. Deoxyuridine Kinase (ATP:Deoxyuridine) (EC 2.7.1.145, 2.7.1.21), encoded by (SEEM030_RS41795 or WP_000068097.1) or WP_001173663.1. Rhea 28209; KEGG R02099; MetaNetX MNXR97817.
- dUMP + 5,10-Methylenetetrahydrofolate → 7,8-Dihydrofolate + dTMP in the cytosol. Thymidylate Synthase (EC 2.1.1.45), encoded by 749947.3.790_20.peg. KEGG R02101; MetaNetX MNXR104889.
- ATP + dTMP → ADP + dTDP in the cytosol. DTMP Kinase (EC 2.7.4.12, 2.7.4.13, 2.7.4.9), encoded by WP_000535403.1 or SEEM030_RS33875. Rhea 13520; KEGG R02094; MetaNetX MNXR97804.
- AMP + dTTP ⇌ ADP + dTDP in the cytosol. adenylate kinase (dTTP), encoded by 749947.3.2411_17.peg.
- ATP + dTDP ⇌ ADP + dTTP in the cytosol. Nucleoside-Diphosphate Kinase (ATP:dTDP) (EC 2.7.4.6), encoded by SEEM030_RS43675 or WP_000963846.1. Rhea 27685; KEGG R02093; MetaNetX MNXR101937.
- Deoxyuridine + hydrogenphosphate ⇌ 2-Deoxy-D-ribose 1-phosphate + uracil in the cytosol. Deoxyuridine Phosphorylase (EC 2.4.2.1, 2.4.2.2, 2.4.2.3, 2.4.2.4), encoded by SEEM030_RS27025 or (WP_001119754.1 or WP_000224864.1). Rhea 22827; KEGG R02484; MetaNetX MNXR97818.
- Guanosine 3-diphosphate 5-triphosphate + Water → proton + hydrogenphosphate + Guanosine 3,5-bis(diphosphate) in the cytosol. guanosine-5-triphosphate,3-diphosphate diphosphatase (EC 3.6.1.40), encoded by WP_001089447.1 or SEEM030_RS45815. MetaNetX MNXR69191.
- Water + Guanosine 3,5-bis(diphosphate) → GDP + Diphosphate in the cytosol. guanosine-3,5-bis(diphosphate) 3-diphosphatase (EC 3.1.7.2), encoded by SEEM030_RS27820 or SEEM030_RS42670. MetaNetX MNXR69771.
- 2 GTP + proton ⇌ Bis(5-guanosyl) tetraphosphate/GppppG + Diphosphate in the cytosol. GTP:GTP guanylyltransferase, encoded by WP_000353754.1.
- Water + Inosine → Hypoxanthine + D-ribose in the cytosol. Inosine hydrolase (EC 3.2.2.8), encoded by SEEM030_RS26645 or WP_001114518.1. MetaNetX MNXR69281.
- ATP + GDP ⇌ ADP + GTP in the cytosol. Nucleoside-Diphosphate Kinase (ATP:GDP) (EC 2.7.4.6), encoded by SEEM030_RS43675 or WP_000963846.1. Rhea 27689; KEGG R00330; MetaNetX MNXR96119.
- ATP + dIDP ⇌ ADP + dITP(4-) in the cytosol. Nucleoside-Diphosphate Kinase (ATP:DIDP) (EC 2.7.4.6), encoded by WP_000963846.1. Rhea 30942; KEGG R03530; MetaNetX MNXR101934.
- ATP + Nucleoside phosphate ⇌ ADP + Nucleoside diphosphate in the cytosol. ATP:nucleoside-phosphate phosphotransferase, encoded by SEEM030_RS42680 or WP_000046966.1.
- dAMP(2-) + Water → 2-deoxyadenosine + hydrogenphosphate in the cytosol. 5-Nucleotidase (dAMP) (EC 3.1.3.5, 3.1.3.89), encoded by SEEM030_RS35640 or SEEM030_RS39175. Rhea 29374; KEGG R02088; MetaNetX MNXR102036.
- 2-deoxyadenosine + Water + proton → Deoxyinosine + Ammonium in the cytosol. Deoxyadenosine Deaminase (EC 3.5.4.4), encoded by WP_000565565.1 or SEEM030_RS37700. Rhea 28193; KEGG R02556; MetaNetX MNXR97076.
- AMP + Water → Adenosine + hydrogenphosphate in the cytosol. 5-Nucleotidase (AMP) (EC 3.1.3.5), encoded by SEEM030_RS39175 or SEEM030_RS35640. Rhea 29378; KEGG R00183; MetaNetX MNXR102037.
- Adenosine + ATP → ADP + AMP + proton in the cytosol. Adenosine Kinase (EC 2.7.1.20, 2.7.1.74), encoded by SEEM030_RS26215 or WP_001270914.1. Rhea 20827; KEGG R00185; MetaNetX MNXR95456.
- dGMP + Water → Deoxyguanosine + hydrogenphosphate in the cytosol. 5-Nucleotidase (dGMP) (EC 3.1.3.5, 3.1.3.89), encoded by SEEM030_RS39175 or SEEM030_RS35640. Rhea 29382; KEGG R01968; MetaNetX MNXR102038.
- 3,5-cyclic GMP(1-) + Water → GMP + proton in the cytosol. 3, 5-Cyclic-Nucleotide Phosphodiesterase (EC 3.1.4.17, 3.1.4.35), encoded by SEEM030_RS28970. Rhea 16960; KEGG R01234; MetaNetX MNXR100078.
- ATP + GMP ⇌ ADP + GDP in the cytosol. Guanylate Kinase (GMP:ATP) (EC 2.7.4.8), encoded by (SEEM030_RS42680 or WP_000046966.1) or (SEEM030_RS42680 or WP_000046966.1). Rhea 20783; KEGG R00332; MetaNetX MNXR100144.
- dATP + GMP ⇌ dADP + GDP in the cytosol. guanylate kinase (GMPdATP) (EC 2.7.4.8), encoded by SEEM030_RS42680 or WP_000046966.1. MetaNetX MNXR69139.
- AMP + dATP ⇌ ADP + dADP in the cytosol. adenylate kinase (dATP), encoded by 749947.3.2411_17.peg.
- ATP + dADP ⇌ ADP + dATP in the cytosol. Nucleoside-Diphosphate Kinase (ATP:dADP) (EC 2.7.4.6), encoded by SEEM030_RS43675 or WP_000963846.1. Rhea 27677; KEGG R01137; MetaNetX MNXR101940.
- ATP + dAMP(2-) ⇌ ADP + dADP in the cytosol. ATP:AMP Phosphotransferase Ec:2.7.4.11, encoded by WP_001220239.1 or SEEM030_RS35670. MetaNetX MNXR68634.
- GMP + 2 proton + Nicotinamide adenine dinucleotide phosphate - reduced → IMP + Nicotinamide adenine dinucleotide phosphate + Ammonium in the cytosol. GMP Reductase (EC 1.7.1.7), encoded by 749947.3.392.peg. Rhea 17188; KEGG R01134; MetaNetX MNXR100382.
- L-aspartate + GTP + IMP → N6-(1,2-Dicarboxyethyl)-AMP + GDP + 2 proton + hydrogenphosphate in the cytosol. Adenylosuccinate Synthase (EC 6.3.4.4), encoded by 749947.3.1450.peg. Rhea 15756; KEGG R01135; MetaNetX MNXR95495.
- Water + IMP + Nicotinamide adenine dinucleotide → proton + Nicotinamide adenine dinucleotide - reduced + Xanthosine 5-phosphate in the cytosol. IMP Dehydrogenase (EC 1.1.1.205), encoded by 749947.3.4067_19.peg. Rhea 11711; KEGG R01130; MetaNetX MNXR100830.
- ATP + L-glutamine + Water + Xanthosine 5-phosphate → AMP + L-glutamate + GMP + 2 proton + Diphosphate in the cytosol. GMP Synthase (EC 6.3.5.2), encoded by 749947.3.4068_17.peg. Rhea 11683; KEGG R01231; MetaNetX MNXR100384.
- GMP + Water → Guanosine + hydrogenphosphate in the cytosol. 5-Nucleotidase (GMP) (EC 3.1.3.5), encoded by SEEM030_RS35640 or SEEM030_RS39175. Rhea 27717; KEGG R01227; MetaNetX MNXR100381.
- Guanosine + Water → Guanine + D-ribose in the cytosol. Guanosine ribohydrolase (EC 3.2.2.1), encoded by SEEM030_RS26645. MetaNetX MNXR69180.
- ATP + Guanosine → ADP + GMP + proton in the cytosol. guanosine kinase (EC 2.7.1.73), encoded by SEEM030_RS35655. MetaNetX MNXR2817.
- Guanosine + Water + proton ⇌ Ammonium + xanthosine in the cytosol. Guanosine Aminohydrolase (EC 3.5.4.15), encoded by SEEM030_RS30220. KEGG R02145; MetaNetX MNXR105466.
- Water + xanthosine → D-ribose + Xanthine in the cytosol. Xanthosine hydrolase (EC 3.2.2.8), encoded by SEEM030_RS26645. MetaNetX MNXR70077.
- Water + Xanthosine 5-phosphate → hydrogenphosphate + xanthosine in the cytosol. 5-Nucleotidase (XMP) (EC 3.1.3.5), encoded by SEEM030_RS35640 or SEEM030_RS39175. Rhea 28533; KEGG R02719; MetaNetX MNXR102029.
- ADP + Reduced thioredoxin → dADP + Water + Oxidized thioredoxin in the cytosol. Ribonucleoside-Diphosphate Reductase (ADP) (EC 1.17.4.1), encoded by SEEM030_RS24665 or (SEEM030_RS45345 and SEEM030_RS45335 and SEEM030_RS45340) or SEEM030_RS24660. KEGG R02017; MetaNetX MNXR104060.
- GDP + Reduced thioredoxin → dGDP + Water + Oxidized thioredoxin in the cytosol. Ribonucleoside-Diphosphate Reductase (GDP) (EC 1.17.4.1), encoded by SEEM030_RS24665 or (SEEM030_RS45335 and SEEM030_RS45345 and SEEM030_RS45340) or SEEM030_RS24660. KEGG R02019; MetaNetX MNXR104062.
- Reduced thioredoxin + UDP → dUDP + Water + Oxidized thioredoxin in the cytosol. Ribonucleoside-Diphosphate Reductase (UDP) (EC 1.17.4.1), encoded by SEEM030_RS24665 or (SEEM030_RS45340 and SEEM030_RS45345 and SEEM030_RS45335) or SEEM030_RS24660. KEGG R02018; MetaNetX MNXR104066.
- ATP + Reduced thioredoxin → dATP + Water + Oxidized thioredoxin in the cytosol. ribonucleoside-triphosphate reductase (ATP) (EC 1.17.4.2), encoded by SEEM030_RS30875. KEGG R02014; MetaNetX MNXR104070.
- GTP + Reduced thioredoxin → dGTP + Water + Oxidized thioredoxin in the cytosol. ribonucleoside-triphosphate reductase (GTP) (EC 1.17.4.2), encoded by SEEM030_RS30875. KEGG R02020; MetaNetX MNXR104073.
- ATP + proton + sulfate → 5-adenylyl sulfate(2-) + Diphosphate in the cytosol. Sulfate Adenylyltransferase (EC 2.7.7.4), encoded by 749947.3.2946_10.peg or 749947.3.2947_9.peg. KEGG R00529; MetaNetX MNXR104240.
- 5-adenylyl sulfate(2-) + ATP → ADP + proton + Phosphoadenosine phosphosulfate in the cytosol. Adenylyl-Sulfate Kinase (EC 2.7.1.25), encoded by 749947.3.2948.peg. Rhea 24155; KEGG R00509; MetaNetX MNXR95159.
- Water + Phosphoadenosine phosphosulfate → 5-adenylyl sulfate(2-) + hydrogenphosphate in the cytosol. 3, 5-Bisphosphate Nucleotidase (Paps) (EC 3.1.3.7), encoded by WP_001241923.1. KEGG R00508; MetaNetX MNXR96322.
- ATP + Thymidine → ADP + dTMP + proton in the cytosol. Thymidine Kinase (ATP:Thymidine) (EC 2.7.1.145, 2.7.1.21), encoded by (SEEM030_RS41795 or WP_000068097.1) or WP_001173663.1. KEGG R01567; MetaNetX MNXR104885.
- ATP + UMP ⇌ ADP + UDP in the cytosol. UMP Kinase (EC 2.7.4.14, 2.7.4.22, 2.7.4.4), encoded by (SEEM030_RS35670 or WP_001220239.1) or (SEEM030_RS42680 or WP_000046966.1). KEGG R00158; MetaNetX MNXR105118.
- Cytidine + ITP(3-) → CMP + proton + IDP(3-) in the cytosol. ITPcytidine 5-phosphotransferase (EC 2.7.4.14), encoded by (WP_000125007.1 or SEEM030_RS35225) or (WP_000806772.1 or SEEM030_RS27920). MetaNetX MNXR73711.
- ATP + IDP(3-) ⇌ ADP + ITP(3-) in the cytosol. Nucleoside-Diphosphate Kinase (ATP:IDP) (EC 2.7.4.6), encoded by SEEM030_RS43675 or WP_000963846.1. Rhea 30350; KEGG R00722; MetaNetX MNXR101941.